Fatty Acid Degradation in Streptomyces scabiei 87.22
Subsystem of KBase model GCF_000091305.1, a genome-scale metabolic model of Streptomyces scabiei 87.22. It holds 7 reactions and 33 genes.
The model file names no subsystems; reactions are grouped by the subsystem or pathway that their identifiers have in BiGG, VMH, KEGG or MetaCyc, so a group may be only a fragment of its pathway.

- NAD + (S)-3-Hydroxybutyryl-CoA <=> NADH + H+ + Acetoacetyl-CoA in the cytosol. (S)-3-Hydroxybutanoyl-CoA:NAD+ oxidoreductase (EC 1.1.1.211, 1.1.1.35), encoded by SCAB_RS13580 and SCAB_RS06345 and SCAB_RS08315 and SCAB_RS38160 and SCAB_RS40140 and SCAB_RS09910 and SCAB_RS41975 and SCAB_RS35455. KEGG R01975.
- 2 Acetyl-CoA <=> CoA + Acetoacetyl-CoA in the cytosol. Acetyl-CoA:acetyl-CoA C-acetyltransferase (EC 2.3.1.9), encoded by (SCAB_RS09905 and SCAB_RS03085 and SCAB_RS32820 and SCAB_RS06350 and SCAB_RS40615 and SCAB_RS26025 and SCAB_RS13510) or (SCAB_RS03085 and SCAB_RS41965 and SCAB_RS32820 and SCAB_RS06350 and SCAB_RS24705 and SCAB_RS26025 and SCAB_RS31200 and SCAB_RS13510). KEGG R00238.
- NADH + H+ + (2E)-Octenoyl-CoA => NAD + Octanoyl-CoA in the cytosol. acyl-CoA dehydrogenase (octanoyl-CoA), encoded by SCAB_RS01500.
- NADH + H+ + (2E)-Tetradecenoyl-CoA => NAD + Myristoyl-CoA in the cytosol. acyl-CoA dehydrogenase (tetradecanoyl-CoA), encoded by SCAB_RS01500.
- (S)-3-Hydroxybutyryl-CoA <=> (R)-3-Hydroxybutanoyl-CoA in the cytosol. (S)-3-Hydroxybutanoyl-CoA 3-epimerase (EC 5.1.2.3), encoded by SCAB_RS06345 and SCAB_RS09910. KEGG R03276.
- (S)-3-Hydroxybutyryl-CoA <=> H2O + Crotonyl-CoA in the cytosol. (S)-3-Hydroxybutanoyl-CoA hydro-lyase (EC 4.2.1.-, 4.2.1.17, 4.2.1.55), encoded by SCAB_RS24650 and SCAB_RS33965 and SCAB_RS06245 and SCAB_RS16375 and SCAB_RS10585 and SCAB_RS42785 and SCAB_RS14805 and SCAB_RS40600 and SCAB_RS13180 and SCAB_RS41970 and SCAB_RS09910 and SCAB_RS10705 and SCAB_RS24750 and SCAB_RS30010. KEGG R03026.
- Crotonyl-CoA + FADH2 => FAD + H+ + Butyryl-CoA in the cytosol. Butanoyl-CoA:oxygen 2-oxidoreductase (EC 1.3.3.6, 1.3.8.1, 1.3.99.-), encoded by SCAB_RS27695. KEGG R01175.

Genes: SCAB_RS13580, SCAB_RS06345, SCAB_RS08315, SCAB_RS38160, SCAB_RS40140, SCAB_RS09910, SCAB_RS41975, SCAB_RS35455, SCAB_RS09905, SCAB_RS03085, SCAB_RS32820, SCAB_RS06350, SCAB_RS40615, SCAB_RS26025, SCAB_RS13510, SCAB_RS41965, SCAB_RS24705, SCAB_RS31200, SCAB_RS01500, SCAB_RS27695, SCAB_RS24650, SCAB_RS33965, SCAB_RS06245, SCAB_RS16375, SCAB_RS10585, SCAB_RS42785, SCAB_RS14805, SCAB_RS40600, SCAB_RS13180, SCAB_RS41970, SCAB_RS10705, SCAB_RS24750, SCAB_RS30010